2702.507 (emmamglass/bacterialvaginosis_interactions): Carbon fixation in photosynthetic organisms
Organism: Gardnerella vaginalis
3 reactions and 4 genes.
The model file names no subsystems; reactions are grouped by the subsystem or pathway that their identifiers have in BiGG, VMH, KEGG or MetaCyc, so a group may be only a fragment of its pathway.
The model names genes by KEGG entries, such as gvg:HMPREF0421_20576. These are probably homologs, not this organism's own genes.

1. D-fructose-6-phosphate D-erythrose-4-phosphate-lyase (adding phosphate, acetyl-phosphate-forming) (rxn15060_c), EC 4.1.2.22
   6-O-phosphonato-beta-D-fructofuranose + Phosphate -> Acetylphosphate + H2O + D-Erythrose4-phosphate  (cytosol)
   Genes: gvg:HMPREF0421_20576

2. Transketolase, Putative (rxn31366_c), EC 2.2.1.1
   D-fructose-6-phosphate + Glyceraldehyde3-phosphate <-> D-Xylulose5-phosphate + D-Erythrose4-phosphate  (cytosol)
   Genes: apv:Apar_0129 or gva:HMPREF0424_0902

3. Sedoheptulose 1,7-Bisphosphate D-Glyceraldehyde-3-Phosphate-Lyase (rxn31868_c), EC 4.1.2.-, 4.1.2.13
   Glycerone-phosphate + D-Erythrose4-phosphate <-> Sedoheptulose 1,7-bisphosphate  (cytosol)
   Genes: gvg:HMPREF0421_20056